One subsystem of AGORA2 Escherichia coli KTE212, a genome-scale metabolic model of Escherichia coli KTE212, version 2.01: 38 reactions and 66 genes.

reaction | equation | compartment | EC | gene rule | PMID
6-phospho-beta-glucosidase | H2O + Salicin 6-phosphate → 2-(Hydroxymethyl)phenol + D-Glucose 6-phosphate | cytosol | 3.2.1.86 | WP_000078754.1 or WP_001544046.1 or A15Y_RS02960 or WP_001514525.1 or A15Y_RS07005 | -
alpha-D-Glucose 6-phosphate ketol-isomerase | D-Glucose 6-phosphate ⇌ beta-D-glucose 6-phosphate | cytosol | 5.3.1.9 | WP_000789986.1 or A15Y_RS01300 | -
beta-D-Glucose 6-phosphate ketol-isomerase | beta-D-glucose 6-phosphate ⇌ D-Fructose 6-phosphate | cytosol | 5.3.1.9 | WP_000789986.1 or A15Y_RS01300 | -
Phosphofructokinase | ATP + D-Fructose 6-phosphate → ADP + D-Fructose 1,6-bisphosphate + H+ | cytosol | 2.7.1.11 | 1181758.3.1962_23.peg or 1181758.3.4291_22.peg | -
Fructose-Bisphosphate Aldolase | D-Fructose 1,6-bisphosphate ⇌ Dihydroxyacetone phosphate + Glyceraldehyde 3-phosphate | cytosol | 4.1.2.13 | 1181758.3.2410_4.peg or 1181758.3.3220_5.peg | -
Triose-Phosphate Isomerase | Dihydroxyacetone phosphate ⇌ Glyceraldehyde 3-phosphate | cytosol | 5.3.1.1 | 1181758.3.4295_45.peg | -
Glyceraldehyde-3-Phosphate Dehydrogenase | Glyceraldehyde 3-phosphate + NAD+ + phosphate ⇌ 3-Phospho-D-glyceroyl phosphate + H+ + NADH | cytosol | 1.2.1.12, 1.2.1.59 | 1181758.3.1585_11.peg | -
Acylphosphatase | 3-Phospho-D-glyceroyl phosphate + H2O → 3-Phospho-D-glycerate + H+ + phosphate | cytosol | 3.6.1.7 | A15Y_RS16715 | -
Phosphoglycerate Kinase | 3-Phospho-D-glycerate + ATP ⇌ 3-Phospho-D-glyceroyl phosphate + ADP | cytosol | 2.7.2.3 | 1181758.3.3221_30.peg | -
Diphosphoglyceromutase | 3-Phospho-D-glyceroyl phosphate ⇌ 2,3-bisphosphonato-D-glycerate(5-) + H+ | cytosol | 5.4.2.4 | A15Y_RS11005 | -
Phosphoglycerate Mutase | D-Glycerate 2-phosphate ⇌ 3-Phospho-D-glycerate | cytosol | 5.4.2.1, 5.4.2.11, 5.4.2.12 | 1181758.3.108_33.peg or 1181758.3.3955_34.peg or 1181758.3.923_33.peg | -
Fructose-Bisphosphatase | D-Fructose 1,6-bisphosphate + H2O → D-Fructose 6-phosphate + phosphate | cytosol | 3.1.3.11 | 1181758.3.3225_10.peg or 1181758.3.4301_10.peg or 1181758.3.4625_8.peg | -
Glucose-6-Phosphate Isomerase | D-Glucose 6-phosphate ⇌ D-Fructose 6-phosphate | cytosol | 5.3.1.9 | 1181758.3.4396_27.peg | -
phosphoglucomutase | beta D-Glucose 1-phosphate ⇌ beta-D-glucose 6-phosphate | cytosol | 5.4.2.2 | (WP_000775794.1 or A15Y_RS14970) or (WP_000775794.1 or A15Y_RS14970) | -
Phosphoglucomutase | D-Glucose 1-phosphate ⇌ D-Glucose 6-phosphate | cytosol | 5.4.2.2, 5.4.2.5, 5.4.2.8 | (A15Y_RS18065 or WP_001297249.1) or (A15Y_RS14970 or WP_000775794.1) | -
Salicin 6 phosphate glucohydrolase | H2O + Salicin 6-phosphate → 2-(Hydroxymethyl)phenol + beta-D-glucose 6-phosphate | cytosol | 3.2.1.86 | A15Y_RS07970 or (WP_000078754.1 or WP_001544046.1 or A15Y_RS02960 or WP_001514525.1 or A15Y_RS07005) or (WP_001544046.1 or A15Y_RS02960 or WP_000078754.1 or WP_001514525.1 or A15Y_RS07005) | -
Arbutin 6-phosphate glucohydrolase | Arbutin 6-phosphate + H2O → D-Glucose 6-phosphate + Hydroquinone | cytosol | 3.2.1.86 | A15Y_RS07005 or WP_001514525.1 or WP_001544046.1 or A15Y_RS02960 or WP_000078754.1 | -
Arbutin 6-phosphate glucohydrolase | Arbutin 6-phosphate + H2O → beta-D-glucose 6-phosphate + Hydroquinone | cytosol | 3.2.1.86 | A15Y_RS07970 or (A15Y_RS07005 or WP_001514525.1 or WP_000078754.1 or WP_001544046.1 or A15Y_RS02960) or (A15Y_RS07005 or WP_001514525.1 or WP_000078754.1 or WP_001544046.1 or A15Y_RS02960) | -
alpha-D-Hexose 1-phosphate 1,6-phosphomutase | alpha-D-Hexose 1-phosphate ⇌ alpha-D-Hexose 6-phosphate | cytosol | - | A15Y_RS14970 or WP_000775794.1 | -
alcohol dehydrogenase (ethanol) | Ethanol + NAD+ ⇌ Acetaldehyde + H+ + NADH | cytosol | 1.1.1.1, 1.1.1.71 | (A15Y_RS19665 or A15Y_RS15350 or A15Y_RS14350 or WP_000855625.1 or A15Y_RS03600 or A15Y_RS00065) or (A15Y_RS19665 or WP_000855625.1 or A15Y_RS00065 or A15Y_RS03600 or A15Y_RS15350 or A15Y_RS14350) | -
Aldehyde Dehydrogenase (Acetaldehyde, NAD) | Acetaldehyde + H2O + NAD+ → Acetate + 2 H+ + NADH | cytosol | 1.2.1.3, 1.2.1.5 | WP_000153502.1 or WP_000183976.1 or WP_001075690.1 or WP_071532111.1 or WP_001543725.1 | -
Acetyl Coenzyme A Synthetase | Acetate + ATP + CoA → Acetyl-CoA + AMP + Diphosphate | cytosol | 6.2.1.1 | A15Y_RS01070 or WP_000078239.1 | -
pyruvate dehydrogenase (dihydrolipoamide) reversible | S-Acetyldihydrolipoamide + CoA ⇌ Acetyl-CoA + dihydrolipoamide | cytosol | 2.3.1.12 | A15Y_RS21145 | -
pyruvate dehydrogenase (dihydrolipoamide dehydrogenase) | dihydrolipoamide + NAD+ → H+ + lipoamide + NADH | cytosol | 1.8.1.4 | A15Y_RS21140 or A15Y_RS21140 or A15Y_RS19760 | -
aldehyde dehydrogenase D glyceraldehyde NAD | D-Glyceraldehyde + H2O + NAD+ → D-glycerate + 2 H+ + NADH | cytosol | - | WP_001543725.1 or WP_000183976.1 or WP_000153502.1 or WP_001075690.1 or WP_071532111.1 | -
6-phospho-beta-glucosidase | 6-Phospho-beta-D-glucosyl-(1,4)-D-glucose + H2O → D-Glucose 6-phosphate + D-glucose | cytosol | 3.2.1.86 | (A15Y_RS02960 or WP_001544046.1 or WP_000078754.1 or WP_001514525.1 or A15Y_RS07005) or (WP_000078754.1 or A15Y_RS02960 or WP_001544046.1 or A15Y_RS07005 or WP_001514525.1) | -
aldose 1-epimerase (glucose), reversible | beta D-glucose ⇌ D-glucose | cytosol | 5.1.3.3 | (WP_001295268.1 or WP_001544024.1 or A15Y_RS17765) or A15Y_RS17750 | -
Hexokinase (D-Glucose:ATP) | ATP + D-glucose → ADP + D-Glucose 6-phosphate + H+ | cytosol | 2.7.1.1, 2.7.1.2 | WP_000170346.1 or A15Y_RS09420 | -
Enolase | D-Glycerate 2-phosphate ⇌ H2O + Phosphoenolpyruvate | cytosol | 4.2.1.11 | 1181758.3.3070_3.peg | -
Pyruvate Kinase | ADP + H+ + Phosphoenolpyruvate → ATP + Pyruvate | cytosol | 2.7.1.40 | 1181758.3.1915_36.peg or 1181758.3.2104_36.peg | -
L-Lactate Dehydrogenase | L-lactate + NAD+ ⇌ H+ + NADH + Pyruvate | cytosol | 1.1.1.27 | A15Y_RS03500 or A15Y_RS03500 | -
phosphoenolpyruvate synthase | ATP + H2O + Pyruvate → AMP + 2 H+ + Phosphoenolpyruvate + phosphate | cytosol | 2.7.9.2 | A15Y_RS12955 or WP_000069375.1 | -
fructose-1-phosphate kinase | ATP + D-Fructose 1-phosphate → ADP + D-Fructose 1,6-bisphosphate + H+ | cytosol | 2.7.1.56 | (unknown gene and (WP_000091263.1 or A15Y_RS10430)) or (A15Y_RS17760 or WP_000053415.1) | -
Glucose-1-phosphatase, irreversible | D-Glucose 1-phosphate + H2O → D-glucose + phosphate | cytosol | - | A15Y_RS16550 | -
glucose-1-phosphate adenylyltransferase | ATP + D-Glucose 1-phosphate + H+ → ADP alpha-D-glucoside(2-) + Diphosphate | cytosol | 2.7.7.27 | unknown gene and (WP_000253975.1 or A15Y_RS04395) | -
ATPD-glucose 6-phosphotransferase | ATP + beta D-glucose → ADP + beta-D-glucose 6-phosphate + H+ | cytosol | 2.7.1.1 | A15Y_RS09420 or WP_000170346.1 | -
3-Phospho-D-erythronate hydro-lyase | 3-Phospho-D-erythronate ⇌ H2O + Phosphoenol-4-deoxy-3-tetrulosonate | cytosol | - | WP_001515640.1 or A15Y_RS09970 | -
Phosphofructokinase | ATP + D-Tagatose 6-phosphate → ADP + H+ + D-Tagatose 1,6-biphosphate | cytosol | 2.7.1.11 | ((WP_000091263.1 or A15Y_RS10430) and unknown gene) or A15Y_RS01815 or (WP_000053415.1 or A15Y_RS17760) | -

Subsystem: Glycolysis/gluconeogenesis